Carbon fixation in photosynthetic organisms - Corynebacterium urealyticum DSM 7109
KEGG pathway cur00710
Organism: Corynebacterium urealyticum DSM 7109 (Prokaryotes > Bacteria > Actinomycetota > Corynebacterium)
Projected from a reference pathway through KEGG orthologs, so not all of it need apply to this organism.
Class: Metabolism > Energy metabolism

[Reductive pentose phosphate cycle (Calvin cycle) (module M00165, partly present)]
(1) CO2 + D-Ribulose 1,5-bisphosphate => 3-Phospho-D-glycerate. Reaction R00024. No gene is listed for this step.
(2) 3-Phospho-D-glycerate => 3-Phospho-D-glyceroyl phosphate. ATP + 3-Phospho-D-glycerate <=> ADP + 3-Phospho-D-glyceroyl phosphate (R01512, EC 2.7.2.3). Catalysed by phosphoglycerate kinase: cu0992.
(3) 3-Phospho-D-glyceroyl phosphate => D-Glyceraldehyde 3-phosphate. Reaction R01061 or R01063. No gene is listed for this step.
(4) D-Glyceraldehyde 3-phosphate <=> Glycerone phosphate (R01015, EC 5.3.1.1). Catalysed by triosephosphate isomerase (TIM): cu0993.
(5) D-Glyceraldehyde 3-phosphate + Glycerone phosphate => D-Fructose 1,6-bisphosphate. D-Fructose 1,6-bisphosphate <=> Glycerone phosphate + D-Glyceraldehyde 3-phosphate (R01068, EC 4.1.2.13). Catalysed by fructose-bisphosphate aldolase, class II: cu1785.
(6) D-Fructose 1,6-bisphosphate => D-Fructose 6-phosphate. D-Fructose 1,6-bisphosphate + H2O <=> D-Fructose 6-phosphate + Orthophosphate (R00762, EC 3.1.3.11). Catalysed by fructose-1,6-bisphosphatase II: cu0614.
(7) D-Fructose 6-phosphate + D-Glyceraldehyde 3-phosphate <=> D-Erythrose 4-phosphate + D-Xylulose 5-phosphate (R01067, EC 2.2.1.1). Catalysed by transketolase: cu0999.
(8) D-Erythrose 4-phosphate + Glycerone phosphate => Sedoheptulose 1,7-bisphosphate. Sedoheptulose 1,7-bisphosphate <=> Glycerone phosphate + D-Erythrose 4-phosphate (R01829, EC 4.1.2.13). Catalysed by fructose-bisphosphate aldolase, class II: cu1785.
(9) From the product of step 7: D-Erythrose 4-phosphate + D-Fructose 6-phosphate => Sedoheptulose 7-phosphate + D-Glyceraldehyde 3-phosphate. Sedoheptulose 7-phosphate + D-Glyceraldehyde 3-phosphate <=> D-Erythrose 4-phosphate + D-Fructose 6-phosphate (R08575, EC 2.2.1.2). Catalysed by transaldolase: cu0998.
(10) From the product of step 8: Sedoheptulose 1,7-bisphosphate => Sedoheptulose 7-phosphate. Reaction R01845. No gene is listed for this step.
(11) Sedoheptulose 7-phosphate + D-Glyceraldehyde 3-phosphate <=> D-Ribose 5-phosphate + D-Xylulose 5-phosphate (R01641, EC 2.2.1.1). Catalysed by transketolase: cu0999.
(12) D-Ribose 5-phosphate <=> D-Ribulose 5-phosphate (R01056, EC 5.3.1.6). Catalysed by ribose 5-phosphate isomerase B: cu1382.
(13) From the product of step 11: D-Xylulose 5-phosphate => D-Ribulose 5-phosphate. D-Ribulose 5-phosphate <=> D-Xylulose 5-phosphate (R01529, EC 5.1.3.1). Catalysed by ribulose-phosphate 3-epimerase: cu0980.
(14) D-Ribulose 5-phosphate => D-Ribulose 1,5-bisphosphate. Reaction R01523. No gene is listed for this step.

[Further reactions]
Oxaloacetate => (S)-Malate. (S)-Malate + NAD+ <=> Oxaloacetate + NADH + H+ (R00342, EC 1.1.1.37). Catalysed by malate dehydrogenase: cu1376.
